One subsystem of BC07_30 (blhansen/GEM_method_review), a genome-scale metabolic model of an organism or community that the file does not name: 5 reactions and 7 genes.
The model file names no subsystems; reactions are grouped by the subsystem or pathway that their identifiers have in BiGG, VMH, KEGG or MetaCyc, so a group may be only a fragment of its pathway.

1. histidase
   L-histidine -> ammonium + trans-urocanate  (cytoplasm)
   Genes: HGNC:4806

2. Urocanase, EC 4.2.1.49
   H2O + trans-urocanate -> 5-(2-carboxylatoethyl)-4-oxo-4,5-dihydro-1H-imidazol-5-ide  (cytoplasm)
   Genes: HGNC:26444

3. Imidazolonepropionase, EC 3.5.2, 3.5.2.7
   5-(2-carboxylatoethyl)-4-oxo-4,5-dihydro-1H-imidazol-5-ide + H2O -> N-formimidoyl-L-glutamate(2-) + H+  (cytoplasm)
   Genes: HGNC:28577

4. Glutamate formimidoyltransferase, EC 2.1.2.5, 4.3.1.4
   N-formimidoyl-L-glutamate(2-) + H+ + (6S)-5,6,7,8-tetrahydrofolate(2-) -> 5-formimidoyltetrahydrofolate(2-) + L-glutamate(1-)  (cytoplasm)
   Genes: HGNC:3974

5. phosphoribosylpyrophosphate synthetase, EC 2.7.6.1
   ATP(4-) + alpha-D-ribofuranose 5-phosphate -> AMP(2-) + H+ + 5-O-phosphonato-alpha-D-ribofuranosyl diphosphate(5-)  (cytoplasm)
   Genes: HGNC:9462 or HGNC:9463 or HGNC:9465

Subsystem: Histidine metabolism